One subsystem of Gut microbiome atlas model msp_1355, a genome-scale metabolic model of Ruminococcaceae bacterium UBA6353 (metagenomic species pangenome msp_1355): 3 reactions.
The model file names no subsystems; reactions are grouped by the subsystem or pathway that their identifiers have in BiGG, VMH, KEGG or MetaCyc, so a group may be only a fragment of its pathway.

- D-fructose-6-phosphate + Glyceraldehyde3-phosphate ⇌ D-Xylulose5-phosphate + D-Erythrose4-phosphate in the cytosol. D-Fructose 6-phosphate:D-glyceraldehyde-3-phosphate glycolaldehyde (EC 2.2.1.1), no gene assigned.
- Sedoheptulose 1,7-bisphosphate ⇌ Glycerone-phosphate + D-Erythrose4-phosphate in the cytosol. Sedoheptulose 1,7-bisphosphate D-glyceraldehyde-3-phosphate-lyase (EC 4.1.2.13), no gene assigned.
- ATP + Volemulose → ADP + Sedoheptulose7-phosphate in the cytosol. ATP:sedoheptulose 7-phosphate (EC 2.7.1.14), no gene assigned.

Subsystem: Carbon fixation in photosynthetic organisms